gluconeogenesis I in an organism or community that the file does not name
Subsystem of B_producta (DriesClose/Validation-PaRMMoSaHN), a genome-scale metabolic model of an organism or community that the file does not name. It holds 22 reactions and 18 genes.

reaction | equation | compartment | EC | gene rule | PMID
rxn00159_c0: (S)-malate:NAD+ oxidoreductase (decarboxylating) | NAD + L-Malate → CO2 + Pyruvate + NADH | cytosol | 1.1.1.38 | OCPOBL_17460 or OCPOBL_24755 | -
rxn00147_c0: ATP:pyruvate,water phosphotransferase | H2O + Pyruvate + ATP → Phosphate + 3 H+ + AMP + Phosphoenolpyruvate | cytosol | 2.7.9.2 | - | -
rxn00247_c0: ATP:oxaloacetate carboxy-lyase (transphosphorylating;phosphoenolpyruvate-forming) | ATP + Oxaloacetate ⇌ CO2 + ADP + Phosphoenolpyruvate | cytosol | 4.1.1.49 | - | -
rxn00459_c0: 2-phospho-D-glycerate hydro-lyase (phosphoenolpyruvate-forming) | 2-Phospho-D-glycerate ⇌ H2O + Phosphoenolpyruvate | cytosol | 4.2.1.11 | OCPOBL_03835 | -
rxn00161_c0: (S)-Malate:NADP+ oxidoreductase(oxaloacetate-decarboxylating) | NADP + L-Malate → CO2 + Pyruvate + NADPH | cytosol | 1.1.1.40 | OCPOBL_17460 or OCPOBL_24755 | -
rxn00162_c0: oxaloacetate carboxy-lyase (pyruvate-forming) | H+ + Oxaloacetate → CO2 + Pyruvate | cytosol | 4.1.1.112, 4.1.1.3, 7.2.4.2 | ((OCPOBL_02505 or OCPOBL_06165 or OCPOBL_20970) and OCPOBL_06160) or OCPOBL_17460 or OCPOBL_24755 | -
rxn00549_c0: D-Fructose-1,6-bisphosphate 1-phosphohydrolase | H2O + D-fructose-1,6-bisphosphate → Phosphate + D-fructose-6-phosphate | cytosol | 3.1.3.11 | OCPOBL_10690 | -
rxn00558_c0: D-glucose-6-phosphate aldose-ketose-isomerase | D-glucose-6-phosphate ⇌ D-fructose-6-phosphate | cytosol | 5.3.1.9 | OCPOBL_16605 or OCPOBL_20340 | -
rxn02380_c0: beta-D-Glucose 6-phosphate ketol-isomerase | beta-D-Glucose 6-phosphate ⇌ D-fructose-6-phosphate | cytosol | 5.3.1.9 | OCPOBL_16605 or OCPOBL_20340 | -
rxn00786_c0: D-fructose-1,6-bisphosphate D-glyceraldehyde-3-phosphate-lyase (glycerone-phosphate-forming) | D-fructose-1,6-bisphosphate ⇌ Glycerone-phosphate + Glyceraldehyde3-phosphate | cytosol | 4.1.2.13, 4.1.2.7 | OCPOBL_10280 or OCPOBL_11125 or OCPOBL_14685 or OCPOBL_21585 | -
rxn00747_c0: D-glyceraldehyde-3-phosphate aldose-ketose-isomerase | Glyceraldehyde3-phosphate ⇌ Glycerone-phosphate | cytosol | 5.3.1.1 | OCPOBL_03765 | -
rxn01334_c0: Sedoheptulose 1,7-bisphosphate D-glyceraldehyde-3-phosphate-lyase | Sedoheptulose 1,7-bisphosphate ⇌ Glycerone-phosphate + D-Erythrose4-phosphate | cytosol | 4.1.2.13, 4.1.2.7 | OCPOBL_10280 or OCPOBL_11125 or OCPOBL_14685 or OCPOBL_21585 | -
rxn01870_c0: D-Fructose 1-phosphate D-glyceraldehyde-3-phosphate-lyase | D-fructose-1-phosphate ⇌ Glycerone-phosphate + D-Glyceraldehyde | cytosol | 4.1.2.13, 4.1.2.7 | OCPOBL_10280 or OCPOBL_11125 or OCPOBL_14685 or OCPOBL_21585 | -
rxn15116_c0: beta-D-fructose-1,6-bisphosphate D-glyceraldehyde-3-phosphate-lyase (glycerone-phosphate-forming) | 1,6-di-O-phosphonato-beta-D-fructofuranose ⇌ Glycerone-phosphate + Glyceraldehyde3-phosphate | cytosol | 4.1.2.13, 4.1.2.7 | OCPOBL_10280 or OCPOBL_11125 or OCPOBL_14685 or OCPOBL_21585 | -
rxn00781_c0: D-Glyceraldehyde-3-phosphate:NAD+ oxidoreductase(phosphorylating) | Phosphate + NAD + Glyceraldehyde3-phosphate ⇌ H+ + NADH + 1,3-Bisphospho-D-glycerate | cytosol | 1.2.1.12 | OCPOBL_03755 | -
rxn01100_c0: ATP:3-phospho-D-glycerate 1-phosphotransferase | ATP + 3-Phosphoglycerate ⇌ ADP + 1,3-Bisphospho-D-glycerate | cytosol | 2.7.2.3 | OCPOBL_03760 | -
rxn01106_c0: 2-Phospho-D-glycerate 2,3-phosphomutase | 2-Phospho-D-glycerate ⇌ 3-Phosphoglycerate | cytosol | 5.4.2.12 | OCPOBL_03795 | -
rxn01977_c0: alpha-D-Glucose 6-phosphate ketol-isomerase | D-glucose-6-phosphate ⇌ beta-D-Glucose 6-phosphate | cytosol | 5.3.1.9 | OCPOBL_16605 or OCPOBL_20340 | -
rxn02936_c0: 3-Phospho-D-erythronate hydro-lyase | 3-Phospho-D-erythronate ⇌ H2O + Phosphoenol-4-deoxy-3-tetrulosonate | cytosol | 4.2.1.11 | OCPOBL_03835 | -
rxn15364_c0: alpha-D-Glucose 6-phosphate ketol-isomerase | 6-O-phosphonato-alpha-D-glucopyranose ⇌ 6-O-phosphonato-beta-D-fructofuranose | cytosol | 5.3.1.9 | OCPOBL_16605 or OCPOBL_20340 | -
rxn15494_c0: beta-D-Fructose 1,6-bisphosphate 1-phosphohydrolase | H2O + 1,6-di-O-phosphonato-beta-D-fructofuranose → Phosphate + 6-O-phosphonato-beta-D-fructofuranose | cytosol | 3.1.3.11 | OCPOBL_10690 | -
rxn33589_c0: Fructose-bisphosphatase | H2O + 1,6-di-O-phosphonato-beta-D-fructofuranose → Phosphate + D-fructose-6-phosphate | cytosol | 3.1.3.11 | OCPOBL_10690 | -